One subsystem of Path2Models BMID000000142033, a genome-scale metabolic model of Lactobacillus delbrueckii subsp. bulgaricus (strain ATCC 11842 / DSM 20081): 1 reaction and 1 gene.
The model assigns no subsystems; reactions are grouped by the KEGG pathway of their KEGG reaction, so a group may be only a fragment of its pathway. Arrows are two-way because the pipeline did not curate directions.

- H(+) + NADH(2-) + 4'-hydroxyacetophenone ⇌ 4-(1-hydroxyethyl)phenol + NAD(+) in the intracellular. R06891 (EC 1.1.1.-), encoded by Ldb0094.

Subsystem: Bisphenol degradation